SRR9205751.asm1 (Gibbons-Lab/2021_microbiome_course_data): Reactions with no subsystem
Organism: an organism or community that the file does not name
46 reactions and 35 genes.

- NADH + Phenylacetaldehyde ⇌ NAD+ + Phenylethyl alcohol in the cytosol. Aryl alcohol dehydrogenase, encoded by k141_38_99.
- 3'-Phosphoadenylylselenate + Reduced thioredoxin → 2 H+ + Adenosine 3',5'-bisphosphate + Selenite + Oxidized thioredoxin in the cytosol. Phosphoadenylyl selenate reductase  thioredoxin, encoded by k141_16_47 or k141_93_120.
- 5-amino-1-(5-phospho-D-ribosyl)imidazole + S-Adenosyl-L-methionine → 4-Amino-2-methyl-5-phosphomethylpyrimidine + Carbon monoxide + 5'-Deoxyadenosine + Formate + H+ + L-Methionine in the cytosol. Phosphomethylpyrimidine synthase, encoded by k141_88_261.
- 4-Amino-2-methyl-5-phosphomethylpyrimidine + ATP → 2-Methyl-4-amino-5-hydroxymethylpyrimidine diphosphate + ADP + H+ in the cytosol. 4-amino-5-hydroxymethyl-2-methylpyrimidine 5-phosphotransferase (ATP), no gene assigned.
- 0.000223 10-Formyltetrahydrofolate + 0.513689 L-Alanine + 0.000223 S-Adenosyl-L-methionine + 0.295792 L-Arginine + 0.241055 L-Asparagine + 0.241055 L-Aspartate + 54.1248 ATP + 0.005205 Calcium + 0.005205 Chloride + 0.000576 CoA + 0.0001 Co2+ + 0.133508 CTP + 0.000709 Copper + 0.09158 L-Cysteine + 0.026166 DATP + 0.027017 DCTP + 0.027017 DGTP + 0.026166 DTTP + 0.000223 FAD + 0.006715 Fe2+ + 0.007808 Iron (Fe3+) + 0.26316 L-Glutamine + 0.26316 L-Glutamate + 0.612638 Glycine + 0.215096 GTP + 48.6015 H2O + 0.094738 L-Histidine + 0.290529 L-Isoleucine + 0.195193 Potassium + 0.450531 L-Leucine + 0.343161 L-Lysine + 0.153686 L-Methionine + 0.008675 Magnesium + 0.000223 5,10-Methylenetetrahydrofolate + 0.000691 Manganese + 0.0001 Menaquinol 8 + 0.001831 NAD+ + 0.000447 NADP+ + 0.185265 L-Phenylalanine + 0.221055 L-Proline + 0.000223 Pyridoxal 5'-phosphate + 0.000223 Riboflavin C17H20N4O6 + 0.215792 L-Serine + 0.004338 Sulfate + 0.000223 5,6,7,8-Tetrahydrofolate + 0.000223 Thiamine diphosphate + 0.253687 L-Threonine + 0.056843 L-Tryptophan + 0.137896 L-Tyrosine + 0.1 Undecaprenyl-diphospho-N-acetylmuramoyl-(N-acetylglucosamine)-L-ala-D-glu-meso-2,6-diaminopimeloyl-D-ala-D-ala + 0.144104 UTP + 0.423162 L-Valine + 0.000341 Zinc → 53.95 ADP + 53.95 H+ + 53.9457 Phosphate + 0.773903 Diphosphate in the cytosol. Biomass reaction, no gene assigned.
- Ethanol + Pyrroloquinoline-quinone → Acetaldehyde + Reduced pyrroloquinoline-quinone in the periplasm. Alcohol dehydrogenase  forward rxn  ethanol   acetaldehyde, no gene assigned.
- Chorismate + Ammonia → Anthranilate + H2O + Pyruvate in the cytosol. Anthranilate synthase (NH3), encoded by k141_88_86 and k141_88_87.
- 2 H+ + Pyruvate + Thiamine diphosphate → 2-(alpha-Hydroxyethyl)thiamine diphosphate + CO2 in the cytosol. Pyruvate acetaldehydetransferase (decarboxylating), encoded by k141_101_13 and k141_35_143.
- 2-(alpha-Hydroxyethyl)thiamine diphosphate + 2-Oxobutanoate → (S)-2-Aceto-2-hydroxybutanoate + H+ + Thiamine diphosphate in the cytosol. 2-aceto-2-hydroxybutanoate synthase, encoded by k141_101_13 and k141_35_143.
- 2-(alpha-Hydroxyethyl)thiamine diphosphate ⇌ Acetaldehyde + Thiamine diphosphate in the cytosol. PDC, no gene assigned.
- 2-(alpha-Hydroxyethyl)thiamine diphosphate + Pyruvate → (S)-2-Acetolactate + H+ + Thiamine diphosphate in the cytosol. Acetolactate synthase, encoded by k141_101_13 and k141_35_143.
- 2 H+ + NADH + Ammonia + Pyruvate → L-Alanine + H2O + NAD+ in the cytosol. L-alanine dehydrogenase, encoded by k141_6_20.
- L-Aspartate + H2O + O2 → Hydrogen peroxide + H+ + Ammonia + Oxaloacetate in the cytosol. L-aspartate oxidase (deaminating; oxaloacetate), encoded by k141_90_200.
- 2 Hydrogen peroxide → 2 H2O + O2 in the periplasm. Catalase  periplasm, encoded by k141_35_56.
- ATP + Ammonia + UTP → ADP + CTP + H+ + Phosphate in the cytosol. CTP synthase (NH3), encoded by k141_88_185.
- N2-Formyl-N1-(5-phospho-D-ribosyl)glycinamide + 2 H+ + 5,6,7,8-Tetrahydrofolate → N1-(5-Phospho-D-ribosyl)glycinamide + H2O + 5,10-Methenyltetrahydrofolate in the cytosol. FGFT, encoded by k141_110_12 or k141_88_319.
- Flavodoxin (oxidized) - obsolete + H+ + NADPH → Flavodoxin (reduced) - obsolete + NADP+ in the cytosol. Flavodoxin reductase (NADPH) (EC 1.19.1.1), encoded by k141_23_33 or k141_88_71.
- D-Galactose ⇌ Alpha D galactose in the cytosol. Aldose 1 epimerase, encoded by k141_28_26.
- Alpha D galactose + ATP → ADP + Alpha-D-Galactose 1-phosphate + H+ in the cytosol. Galactokinase, encoded by k141_28_24.
- ATP + L-Glutamate + Ammonia → ADP + L-Glutamine + Phosphate in the cytosol. Glutamine synthetase, encoded by k141_103_159 or k141_88_99.
- ATP + L-Glutamate + TRNA (Glu) → AMP + L-Glutamyl-tRNA(Glu) + Diphosphate in the cytosol. Glutamyl tRNA synthetase, encoded by k141_29_10.
- L-Histidinol + NAD+ → 2 H+ + L-Histidinal + NADH in the cytosol. Histidinol dehydrogenase, encoded by k141_16_29.
- H2O + L-Histidinal + NAD+ → H+ + L-Histidine + NADH in the cytosol. Histidinal dehydrogenase, encoded by k141_16_29.
- H2O + 4 Porphobilinogen → 4 H+ + Hydroxymethylbilane + 4 Ammonia in the cytosol. Hydroxymethylbilane synthase, no gene assigned.
- 2-C-methyl-D-erythritol 2,4-cyclodiphosphate + 2 Reduced ferredoxin + H+ → 2 Oxidized ferredoxin + 1-hydroxy-2-methyl-2-(E)-butenyl 4-diphosphate + H2O in the cytosol. 2C-methyl-D-erythritol 2,4 cyclodiphosphate dehydratase (FRDX), encoded by k141_90_78.
- Hydrogen peroxide + H+ + NADH → 2 H2O + NAD+ in the cytosol. NADH peroxidase (EC 1.11.1.1), encoded by k141_90_52 or (k141_6_290 and k141_6_291).
- H+ + NADH + O2 → Hydrogen peroxide + NAD+ in the cytosol. NADH oxidase (EC 1.6.3.1, 1.6.3.3), encoded by k141_66_22 or k141_90_52.
- H+ + O-Succinylbenzoyl-CoA → 1,4-Dihydroxy-2-naphthoyl-CoA + H2O in the cytosol. Naphthoate synthase a, encoded by k141_60_39.
- 1,4-Dihydroxy-2-naphthoyl-CoA + H2O → CoA + 1,4-Dihydroxy-2-naphthoate + H+ in the cytosol. Naphthoate synthase b, no gene assigned.
- NAD+ + O-Phospho-4-hydroxy-L-threonine → 2-Amino-3-oxo-4-phosphonooxybutyrate + H+ + NADH in the cytosol. Pyrodoxine-5-phosphate synthase a, encoded by k141_76_1.
- 2-Amino-3-oxo-4-phosphonooxybutyrate + H+ → 3-Amino-2-oxopropyl phosphate + CO2 in the cytosol. Pyrodoxine-5-phosphate synthase b, no gene assigned.
- 3-Amino-2-oxopropyl phosphate + 1-deoxy-D-xylulose 5-phosphate ⇌ 2 H2O + H+ + Pyridoxine 5'-phosphate + Phosphate in the cytosol. Pyrodoxine-5-phosphate synthase c, encoded by k141_66_246.
- Farnesyl diphosphate + 4 Isopentenyl diphosphate → All-trans-Heptaprenyl diphosphate + 4 Diphosphate in the cytosol. Prenyl transferase, encoded by k141_90_289.
- C'-(3-Indolyl)-glycerol 3-phosphate → Glyceraldehyde 3-phosphate + Indole in the cytosol. Tryptophan synthase, encoded by k141_88_82 and k141_88_88.
- Indole + L-Serine ⇌ H2O + L-Tryptophan in the cytosol. Tryptophan synthase, encoded by k141_88_82 and k141_88_88.
- Indolepyruvate + L-Phenylalanine ⇌ Phenylpyruvate + L-Tryptophan in the cytosol. Aromatic amino acid aminotransferase phenylalanine, encoded by k141_77_6.
- 4-Methyl-2-oxopentanoate + L-Phenylalanine ⇌ L-Leucine + Phenylpyruvate in the cytosol. Aromatic amino acid aminotransferase phenylalanine, encoded by k141_77_6.
- 4-Methyl-2-oxopentanoate + L-Tryptophan ⇌ Indolepyruvate + L-Leucine in the cytosol. Aromatic amino acid aminotransferase tryptophan, encoded by k141_77_6.
- (S)-3-Methyl-2-oxopentanoate + L-Tryptophan ⇌ L-Isoleucine + Indolepyruvate in the cytosol. Aromatic amino acid aminotransferase tryptophan, encoded by k141_77_6.
- (S)-3-Methyl-2-oxopentanoate + L-Phenylalanine ⇌ L-Isoleucine + Phenylpyruvate in the cytosol. Aromatic amino acid aminotransferase phenylalanine, encoded by k141_77_6.
- (S)-3-Methyl-2-oxopentanoate + L-Tyrosine ⇌ 3-(4-Hydroxyphenyl)pyruvate + L-Isoleucine in the cytosol. Aromatic amino acid aminotransferase tyrosine, encoded by k141_77_6.
- 4-Methyl-2-oxopentanoate + L-Tyrosine ⇌ 3-(4-Hydroxyphenyl)pyruvate + L-Leucine in the cytosol. Aromatic amino acid aminotransferase tyrosine, encoded by k141_77_6.
- Phenylpyruvate + L-Tyrosine ⇌ 3-(4-Hydroxyphenyl)pyruvate + L-Phenylalanine in the cytosol. Aromatic amino acid aminotransferase tyrosine, encoded by k141_77_6.
- Indolepyruvate + L-Tyrosine ⇌ 3-(4-Hydroxyphenyl)pyruvate + L-Tryptophan in the cytosol. Aromatic amino acid aminotransferase tyrosine, encoded by k141_77_6.
- Glyoxylate + 2 H+ + NADH + Ammonia → Glycine + H2O + NAD+ in the cytosol. Glycine oxidoreductase (NADH), encoded by k141_6_20.
- Glycine + H2O + O2 → Glyoxylate + Hydrogen peroxide + H+ + Ammonia in the cytosol. Glycine oxidase, encoded by k141_88_262.